Methionine Metabolism in Pseudomonas nitroreducens NBRC 12694
Subsystem of EMBL GEMs Pseudomonas nitroreducens NBRC 12694, a genome-scale metabolic model of Pseudomonas nitroreducens NBRC 12694. It holds 20 reactions and 14 genes.
The model file names no subsystems; reactions are grouped by the subsystem or pathway that their identifiers have in BiGG, VMH, KEGG or MetaCyc, so a group may be only a fragment of its pathway.

- Acetyl-CoA + L-Homoserine <=> Coenzyme A + O Acetyl L homoserine in the cytosol. Homoserine O trans acetylase (EC 2.3.1.31), encoded by metW and metX.
- Hydrogen sulfide + O Acetyl L homoserine => Acetate + H+ + L-Homocysteine in the cytosol. O acetylhomoserine  thiol  lyase (EC 2.5.1.49), encoded by GJV37_RS23470 or WP_084358552.1.
- S-Adenosyl-L-homocysteine + H2O <=> Adenosine + L-Homocysteine in the cytosol. Adenosylhomocysteinase (EC 3.3.1.1), encoded by WP_024764176.1.
- L-Homocysteine + L-Serine => L-Cystathionine + H2O in the cytosol. Cystathionine beta synthase (EC 4.2.1.22), encoded by WP_084358361.1.
- L-Cystathionine + H2O => 2-Oxobutanoate + L-Cysteine + Ammonium in the cytosol. Cystathionine g lyase (EC 4.4.1.1), encoded by WP_084358360.1 or WP_084358552.1.
- L-Cysteine + O Acetyl L homoserine => Acetate + L-Cystathionine + H+ in the cytosol. Metb1 (EC 2.5.1.48), encoded by WP_084358552.1.
- L-Cystathionine + H2O => L-Homocysteine + Ammonium + Pyruvate in the cytosol. Cystathionine b-lyase (EC 4.4.1.8), encoded by WP_084358552.1.
- 5-Methyltetrahydrofolate + L-Homocysteine => H+ + L-Methionine + 5,6,7,8-Tetrahydrofolate in the cytosol. Methionine synthase (EC 2.1.1.13), encoded by WP_024767245.1 or WP_084359068.1.
- ATP + H2O + L-Methionine => S-Adenosyl-L-methionine + Phosphate + Diphosphate in the cytosol. Methionine adenosyltransferase (EC 2.5.1.6), encoded by metK.
- S-Adenosyl-L-methionine + Cytosine <=> S-Adenosyl-L-homocysteine + H+ + 5-Methylcytosine in the cytosol. Cytosine 5 methyltransferase (EC 2.1.1.37), no gene assigned.
- H2O + L-Methionine => 2-Oxobutanoate + Ammonium + Methanethiol in the cytosol. Methionine g lyase (EC 4.4.1.11), encoded by WP_084358552.1.
- Hydrogen peroxide + L-Methionine => H2O + L-Methionine Sulfoxide in the cytosol. Methionine oxidation (spontaneous), spontaneous (no gene).
- L-Methionine Sulfoxide + Reduced thioredoxin => H2O + L-Methionine + Oxidized thioredoxin in the cytosol. L-methionine-S-oxide reductase (EC 1.8.4.14), encoded by (trxA and msrA) or (trxA and msrA).
- Hydrogen peroxide + L-Methionine => H2O + L-methionine-R-sulfoxide in the cytosol. Methionine oxidation 2 (spontaneous), spontaneous (no gene).
- L-methionine-R-sulfoxide + Reduced thioredoxin => H2O + L-Methionine + Oxidized thioredoxin in the cytosol. L-methionine-R-sulfoxide reductase (EC 1.8.4.14), encoded by msrB or (trxA and msrB) or (trxA and msrB).
- 5-Methyltetrahydrofolate + L-Homocysteine => L-Methionine + 5,6,7,8-Tetrahydrofolate in the cytosol. METS (EC 2.1.1.13), encoded by WP_024767245.1.
- L-Cysteine + O-Succinyl-L-homoserine => L-Cystathionine + H+ + Succinate in the cytosol. O-succinylhomoserine lyase (L-cysteine) (EC 2.5.1.48), encoded by WP_084358552.1 or (WP_084357414.1 and WP_084358552.1).
- L-Homoserine + Succinyl-CoA => Coenzyme A + O-Succinyl-L-homoserine in the cytosol. Homoserine O-succinyltransferase (EC 2.3.1.46), no gene assigned.
- Hydrogen sulfide + O-Succinyl-L-homoserine => H+ + L-Homocysteine + Succinate in the cytosol. O-succinylhomoserine lyase (H2S) (EC 2.5.1.48), encoded by WP_084358552.1.
- H2O + O-Succinyl-L-homoserine => 2-Oxobutanoate + H+ + Ammonium + Succinate in the cytosol. O succinylhomoserine lyase  elimination   reversible (EC 4.2.99.9), encoded by WP_084358552.1 or (WP_084357414.1 and WP_084358552.1).

Genes: WP_024764176.1, GJV37_RS23470, WP_084358552.1, WP_084358360.1, WP_084358361.1, metW, metX, metK, WP_024767245.1, WP_084359068.1, trxA, msrA, msrB, WP_084357414.1